Lysine biosynthesis in an organism or community that the file does not name
Subsystem of Eramosum.tcds.top3.gramPosN.cim8.manual (NoraBeier/cAAMsGEMs_of_SIHUMIx), a genome-scale metabolic model of an organism or community that the file does not name. It holds 4 reactions and 3 genes.
The model file names no subsystems; reactions are grouped by the subsystem or pathway that their identifiers have in BiGG, VMH, KEGG or MetaCyc, so a group may be only a fragment of its pathway.

reaction | equation | compartment | EC | gene rule | PMID
DHDPRx_r: Dihydrodipicolinate reductase (NADH) reversible | 2,3-Dihydrodipicolinate + H+ + NADH → NAD+ + 2,3,4,5-Tetrahydrodipicolinate | cytosol | 1.3.1.26 | lcl_CP036346_1_prot_QMW75977_1_2946 | -
THPAT: L-2,3,4,5-tetrahydrodipicolinate N2-acetyltransferase | Acetyl-CoA + H2O + 2,3,4,5-Tetrahydrodipicolinate ⇌ CoA + N-Acetyl-L-2-amino-6-oxopimelate | cytosol | 2.3.1.-, 2.3.1.89 | lcl_CP036346_1_prot_QMW75129_1_2073 | -
ADAPAT: E N-acetyl-L,L-diaminopimelate aminotransferase | L-Glutamate + N-Acetyl-L-2-amino-6-oxopimelate ⇌ 2-Oxoglutarate + N6-Acetyl-LL-2,6-diaminoheptanedioate | cytosol | 2.6.1.- | lcl_CP036346_1_prot_QMW75127_1_2071 | -
DAPDA: N-acetyl-L,L-diaminopimelate deacetylase | H2O + N6-Acetyl-LL-2,6-diaminoheptanedioate ⇌ LL-2,6-Diaminoheptanedioate + Acetate | cytosol | 3.5.1.47 | - | -